One subsystem of Prevotella copri CB7 DSM 18205 (maitevs/proyecto_redes), a genome-scale metabolic model of Segatella copri DSM 18205: 3 reactions and 4 genes.
The model file names no subsystems; reactions are grouped by the subsystem or pathway that their identifiers have in BiGG, VMH, KEGG or MetaCyc, so a group may be only a fragment of its pathway.

- H2O + Raffinose → D-Galactose + Sucrose in the cytosol. Raffinose galactohydrolase (EC 3.2.1, 3.2.1.22), encoded by 537011_5_peg_2211 and 537011_5_peg_3813.
- ATP-energy + D-Galactose → ADP + D-galactopyranose 1-phosphate + H+ in the cytosol. Galactokinase, encoded by 537011_5_peg_2544 or 537011_5_peg_3166.
- D-Glucose 1-phosphate + H+ + UTP ⇌ Diphosphate + UDPglucose in the cytosol. UTP-Glucose-1-Phosphate Uridylyltransferase, no gene assigned.

Subsystem: Galactose metabolism